Oscillatoria-nigro-viridis (paromita98/RECONSTRUCTION-OF-GENOME-SCALE-METABOLIC-MODEL): fatty acid biosynthesis initiation (type I)
Organism: an organism or community that the file does not name
35 reactions and 15 genes.

1. Acetyl-CoA:carbon-dioxide ligase (ADP-forming) (rxn00533_c0), EC 6.4.1.2
   ATP + H2CO3 + Acetyl-CoA -> Phosphate + H+ + ADP + Malonyl-CoA  (cytosol)
   Genes: NC_019729_1_1097967_1098926 and NC_019729_1_5779036_5778188

2. Malonyl-CoA:[acyl-carrier-protein] S-malonyltransferase (rxn05465_c0), EC 2.3.1.39
   Malonyl-CoA + ACP -> CoA + Malonyl-acyl-carrierprotein-  (cytosol)

3. Octanoyl-[acyl-carrier protein]:malonyl-[acyl-carrier-protein] C-acyltransferase (decarboxylating) (rxn05343_c0), EC 2.3.1.179, 2.3.1.41
   H+ + Octanoyl-ACP + Malonyl-acyl-carrierprotein- -> CO2 + 3-oxodecanoyl-acp + ACP  (cytosol)
   Genes: NC_019729_1_1586408_1585446 or NC_019729_1_2585657_2584425

4. (3R)-3-Hydroxydecanoyl-[acyl-carrier-protein]:NADP+ oxidoreductase (rxn05338_c0), EC 1.1.1.100
   H+ + NADPH + 3-oxodecanoyl-acp -> NADP + (R)-3-Hydroxydecanoyl-[acyl-carrier protein]  (cytosol)
   Genes: NC_019729_1_5991092_5991823

5. (3R)-3-Hydroxybutanoyl-[acyl-carrier-protein] hydro-lyase (rxn05333_c0), EC 2.3.1.86
   (R)-3-Hydroxydecanoyl-[acyl-carrier protein] <-> H2O + (2E)-Decenoyl-[acp]  (cytosol)

6. Decanoyl-[acyl-carrier protein]:malonyl-CoA C-acyltransferase(decarboxylating, oxoacyl- and enoyl-reducing) (rxn05327_c0), EC 1.3.1.9
   H+ + NADH + (2E)-Decenoyl-[acp] -> NAD + Decanoyl-ACP  (cytosol)
   Genes: NC_019729_1_6474350_6475123

7. Decanoyl-[acyl-carrier protein]:malonyl-[acyl-carrier-protein] C-acyltransferase (decarboxylating) (rxn05348_c0), EC 2.3.1.179, 2.3.1.41
   H+ + Decanoyl-ACP + Malonyl-acyl-carrierprotein- -> CO2 + 3-oxododecanoyl-acp + ACP  (cytosol)
   Genes: NC_019729_1_1586408_1585446 or NC_019729_1_2585657_2584425

8. (3R)-3-Hydroxydodecanoyl-[acyl-carrier-protein]:NADP+ oxidoreductase (rxn05340_c0), EC 1.1.1.100
   NADP + D-3-Hydroxydodecanoyl-[acp] <-> H+ + NADPH + 3-oxododecanoyl-acp  (cytosol)
   Genes: NC_019729_1_5991092_5991823

9. acetyl-CoA:[acyl-carrier-protein] S-acetyltransferase (rxn05349_c0), EC 2.3.1.38
   Acetyl-CoA + ACP <-> CoA + Acetyl-ACP  (cytosol)
   Genes: NC_019729_1_249961_246833 or NC_019729_1_4233343_4229900 or NC_019729_1_6194850_6190492 or NC_019729_1_6200910_6197599 or NC_019729_1_6204274_6201131 or NC_019729_1_6212099_6208905 or NC_019729_1_6216762_6213586 or NC_019729_1_6223836_6220591

10. Acyl-[acyl-carrier-protein]:malonyl-[acyl-carrier-protein] C-acyltransferase (decarboxylating) (rxn05347_c0), EC 2.3.1.179, 2.3.1.41
   H+ + Malonyl-acyl-carrierprotein- + Acetyl-ACP -> CO2 + Acetoacetyl-ACP + ACP  (cytosol)
   Genes: NC_019729_1_1586408_1585446 or NC_019729_1_2585657_2584425

11. (3R)-3-Hydroxybutanoyl-[acyl-carrier protein]:NADP+ oxidoreductase (rxn05339_c0), EC 1.1.1.100
   NADP + (R)-3-Hydroxybutanoyl-[acyl-carrier protein] <-> H+ + NADPH + Acetoacetyl-ACP  (cytosol)
   Genes: NC_019729_1_5991092_5991823

12. Decanoyl-[acyl-carrier protein]:malonyl-CoA C-acyltransferase(decarboxylating, oxoacyl- and enoyl-reducing and thioester-hydrolysing) (rxn05356_c0), EC 1.3.1.39, 1.3.1.10
   H+ + NADPH + (2E)-Decenoyl-[acp] -> NADP + Decanoyl-ACP  (cytosol)
   Genes: NC_019729_1_6474341_6475099

13. Tetradecanoyl-[acyl-carrier protein]:malonyl-[acyl-carrier-protein] C-acyltransferase (decarboxylating) (rxn05344_c0), EC 2.3.1.179, 2.3.1.41
   H+ + Myristoyl-ACP + Malonyl-acyl-carrierprotein- -> CO2 + 3-oxohexadecanoyl-acp + ACP  (cytosol)
   Genes: NC_019729_1_1586408_1585446 or NC_019729_1_2585657_2584425

14. (3R)-3-Hydroxypalmitoyl-[acyl-carrier-protein]:NADP+ oxidoreductase (rxn05336_c0), EC 1.1.1.100
   NADP + R-3-hydroxypalmitoyl-acyl-carrierprotein- <-> H+ + NADPH + 3-oxohexadecanoyl-acp  (cytosol)
   Genes: NC_019729_1_5991092_5991823

15. dodecanoyl-[acyl-carrier-protein]:malonyl-[acyl-carrier-protein] C-acyltransferase (decarboxylating) (rxn05345_c0), EC 2.3.1.179, 2.3.1.41
   H+ + Dodecanoyl-ACP + Malonyl-acyl-carrierprotein- -> CO2 + 3-oxotetradecanoyl-acp + ACP  (cytosol)
   Genes: NC_019729_1_1586408_1585446 or NC_019729_1_2585657_2584425

16. (3R)-3-Hydroxytetradecanoyl-[acyl-carrier-protein]:NADP+ oxidoreductase (rxn05342_c0), EC 1.1.1.100
   NADP + HMA <-> H+ + NADPH + 3-oxotetradecanoyl-acp  (cytosol)
   Genes: NC_019729_1_5991092_5991823

17. butyryl-[acyl-carrier protein]:malonyl-[acyl-carrier-protein] C-acyltransferase (decarboxylating) (rxn05346_c0), EC 2.3.1.179, 2.3.1.41
   H+ + Butyryl-ACP + Malonyl-acyl-carrierprotein- -> CO2 + 3-Oxohexanoyl-[acp] + ACP  (cytosol)
   Genes: NC_019729_1_1586408_1585446 or NC_019729_1_2585657_2584425

18. (3R)-3-Hydroxyhexanoyl-[acyl-carrier-protein]:NADP+ oxidoreductase (rxn05337_c0), EC 1.1.1.100
   NADP + D-3-Hydroxyhexanoyl-[acp] <-> H+ + NADPH + 3-Oxohexanoyl-[acp]  (cytosol)
   Genes: NC_019729_1_5991092_5991823

19. hexanoyl-[acyl-carrier protein]:malonyl-[acyl-carrier-protein] C-acyltransferase (decarboxylating) (rxn05350_c0), EC 2.3.1.179, 2.3.1.41
   H+ + Hexanoyl-ACP + Malonyl-acyl-carrierprotein- -> CO2 + 3-oxooctanoyl-acp + ACP  (cytosol)
   Genes: NC_019729_1_1586408_1585446 or NC_019729_1_2585657_2584425

20. (3R)-3-Hydroxyoctanoyl-[acyl-carrier-protein]:NADP+ oxidoreductase (rxn05341_c0), EC 1.1.1.100
   NADP + (R)-3-Hydroxyoctanoyl-[acyl-carrier protein] <-> H+ + NADPH + 3-oxooctanoyl-acp  (cytosol)
   Genes: NC_019729_1_5991092_5991823

21. Butyryl-[acyl-carrier protein]:malonyl-CoA C-acyltransferase(decarboxylating, oxoacyl- and enoyl-reducing) (rxn05322_c0), EC 1.3.1.9
   H+ + NADH + But-2-enoyl-[acyl-carrier protein] -> NAD + Butyryl-ACP  (cytosol)
   Genes: NC_019729_1_6474350_6475123

22. Dodecanoyl-[acyl-carrier protein]:malonyl-CoA C-acyltransferase(decarboxylating, oxoacyl- and enoyl-reducing) (rxn05324_c0), EC 1.3.1.9
   H+ + NADH + (2E)-Dodecenoyl-[acp] -> NAD + Dodecanoyl-ACP  (cytosol)
   Genes: NC_019729_1_6474350_6475123

23. (3R)-3-Hydroxybutanoyl-[acyl-carrier-protein] hydro-lyase (rxn05330_c0), EC 2.3.1.86
   D-3-Hydroxyhexanoyl-[acp] <-> H2O + (2E)-Hexenoyl-[acp]  (cytosol)

24. Hexanoyl-[acyl-carrier protein]:malonyl-CoA C-acyltransferase(decarboxylating, oxoacyl- and enoyl-reducing) (rxn05326_c0), EC 1.3.1.9
   H+ + NADH + (2E)-Hexenoyl-[acp] -> NAD + Hexanoyl-ACP  (cytosol)
   Genes: NC_019729_1_6474350_6475123

25. Hexanoyl-[acyl-carrier protein]:oxoacyl- and enoyl-reducing and thioester-hydrolysing) (rxn05357_c0), EC 1.3.1.39, 1.3.1.10
   H+ + NADPH + (2E)-Hexenoyl-[acp] -> NADP + Hexanoyl-ACP  (cytosol)
   Genes: NC_019729_1_6474341_6475099

26. (3R)-3-Hydroxypalmitoyl-[acyl-carrier-protein] hydro-lyase (rxn05332_c0), EC 2.3.1.86
   R-3-hydroxypalmitoyl-acyl-carrierprotein- <-> H2O + (2E)-Hexadecenoyl-[acp]  (cytosol)

27. Hexadecanoyl-[acyl-carrier protein]:malonyl-CoA C-acyltransferase(decarboxylating, oxoacyl- and enoyl-reducing) (rxn05328_c0), EC 1.3.1.9
   H+ + NADH + (2E)-Hexadecenoyl-[acp] -> NAD + hexadecanoyl-acp  (cytosol)
   Genes: NC_019729_1_6474350_6475123

28. Hexadecanoyl-[acyl-carrier protein:malonyl-CoA C-acyltransferase(decarboxylating, oxoacyl- and enoyl-reducing and thioester-hydrolysing) (rxn05354_c0), EC 1.3.1.39, 1.3.1.10
   H+ + NADPH + (2E)-Hexadecenoyl-[acp] -> NADP + hexadecanoyl-acp  (cytosol)
   Genes: NC_019729_1_6474341_6475099

29. (3R)-3-Hydroxybutanoyl-[acyl-carrier-protein] hydro-lyase (rxn05334_c0), EC 2.3.1.86
   (R)-3-Hydroxyoctanoyl-[acyl-carrier protein] -> H2O + (2E)-Octenoyl-[acp]  (cytosol)

30. Octanoyl-[acyl-carrier protein]:malonyl-CoA C-acyltransferase(decarboxylating, oxoacyl- and enoyl-reducing) (rxn05325_c0), EC 1.3.1.9
   H+ + NADH + (2E)-Octenoyl-[acp] -> NAD + Octanoyl-ACP  (cytosol)
   Genes: NC_019729_1_6474350_6475123

31. Octanoyl-[acyl-carrier protein]:malonyl-CoA C-acyltransferase(decarboxylating, oxoacyl- and enoyl-reducing and thioester-hydrolysing) (rxn05352_c0), EC 1.3.1.39, 1.3.1.10
   H+ + NADPH + (2E)-Octenoyl-[acp] -> NADP + Octanoyl-ACP  (cytosol)
   Genes: NC_019729_1_6474341_6475099

32. (3R)-3-Hydroxypalmitoyl-[acyl-carrier-protein] hydro-lyase (rxn05335_c0), EC 2.3.1.86
   HMA <-> H2O + (2E)-Tetradecenoyl-[acp]  (cytosol)

33. Tetradecanoyl-[acyl-carrier protein]:malonyl-CoA C-acyltransferase(decarboxylating, oxoacyl- and enoyl-reducing) (rxn05323_c0), EC 1.3.1.9
   H+ + NADH + (2E)-Tetradecenoyl-[acp] -> NAD + Myristoyl-ACP  (cytosol)
   Genes: NC_019729_1_6474350_6475123

34. Tetradecanoyl-[acyl-carrier protein]:malonyl-CoA C-acyltransferase(decarboxylating, oxoacyl- and enoyl-reducing and thioester-hydrolysing) (rxn05351_c0), EC 1.3.1.39, 1.3.1.10
   H+ + NADPH + (2E)-Tetradecenoyl-[acp] -> NADP + Myristoyl-ACP  (cytosol)
   Genes: NC_019729_1_6474341_6475099

35. Dodecanoyl-[acyl-carrier protein]: malonyl-CoA C-acyltransferase(decarboxylating, oxoacyl- and enoyl-reducing and thioester-hydrolysing) (rxn05355_c0), EC 1.3.1.39, 1.3.1.10
   H+ + NADPH + (2E)-Dodecenoyl-[acp] -> NADP + Dodecanoyl-ACP  (cytosol)
   Genes: NC_019729_1_6474341_6475099